A KEGG organism pathway
Organism: Hydrogenophaga sp. SL48 (Prokaryotes > Bacteria > Betaproteobacteria > Hydrogenophaga)
Derived from the reference map by orthology, which does not show that the pathway is active here.
Only part of this genome's gene assignments is listed here.

## Reactions
* L-Aspartate => 4-Phospho-L-aspartate. ATP + L-Aspartate <=> ADP + 4-Phospho-L-aspartate (R00480, EC 2.7.2.4). Catalysed by aspartate kinase: IM738_05845.
* Sulfate => Adenylyl sulfate. ATP + Sulfate <=> Diphosphate + Adenylyl sulfate (R00529, EC 2.7.7.4). Catalysed by sulfate adenylyltransferase subunit 2: cysD (IM738_07230).
* (2S,4S)-4-Hydroxy-2,3,4,5-tetrahydrodipicolinate => 2,3,4,5-Tetrahydrodipicolinate. 2,3,4,5-Tetrahydrodipicolinate + NAD+ + H2O <=> (2S,4S)-4-Hydroxy-2,3,4,5-tetrahydrodipicolinate + NADH + H+ (R04198, EC 1.17.1.8). Catalysed by 4-hydroxy-tetrahydrodipicolinate reductase: dapB (IM738_23935).
* (2S,4S)-4-Hydroxy-2,3,4,5-tetrahydrodipicolinate => 2,3,4,5-Tetrahydrodipicolinate. 2,3,4,5-Tetrahydrodipicolinate + NADP+ + H2O <=> (2S,4S)-4-Hydroxy-2,3,4,5-tetrahydrodipicolinate + NADPH + H+ (R04199, EC 1.17.1.8). Catalysed by 4-hydroxy-tetrahydrodipicolinate reductase: dapB.

This pathway is Monobactam biosynthesis - Hydrogenophaga sp. SL48.
KEGG pathway hyx00261
Class: Metabolism > Biosynthesis of other secondary metabolites

Monobactams are beta-lactam antibiotics containing a monocyclic beta-lactam nucleus, which is structurally different from penicillin and cephalosporin core structures with another fused ring. This diagram shows biosynthesis of nocardicin A, a naturally occurring monobactam, via the pentapeptide formed by condensation of L-4-hydroxyphenylglycine (L-pHPG), L-arginine and L-serine. Other naturally occurring monobactams are also shown but the biosynthetic pathway is not yet fully characterized. Sulfazecin and other 3-aminomonobactamic acid derivatives are derived from serine or threonine, and tabtoxinine-beta-lactam is a phytotoxin. Aztreonam, a synthetic monobactam originally isolated as SQ 26,180 from Chromobacterium violaceum, is the first clinically used monobactam.
